Lactobacillus rhamnosus strain Lrh42 (Tjmoutinho/Lactobacillus): Glycine, serine and threonine metabolism
Organism: Lacticaseibacillus rhamnosus
20 reactions and 22 genes.
The model file names no subsystems; reactions are grouped by the subsystem or pathway that their identifiers have in BiGG, VMH, KEGG or MetaCyc, so a group may be only a fragment of its pathway.

reaction | equation | compartment | EC | gene rule | PMID
ATP:L-aspartate 4-phosphotransferase | ATP + L-Aspartate ⇌ ADP + 4-Phospho-L-aspartate | cytosol | 2.7.2.4 | 47715_._172_._peg_._1694 or 47715_._172_._peg_._821 | -
L-Aspartate-4-semialdehyde:NADP+ oxidoreductase (phosphorylating) | NADPH + H+ + 4-Phospho-L-aspartate → NADP + Phosphate + L-Aspartate4-semialdehyde | cytosol | 1.2.1.11 | 47715_._172_._peg_._823 or 47715_._172_._peg_._823 | -
L-Homoserine:NAD+ oxidoreductase | NAD + L-Homoserine ⇌ NADH + H+ + L-Aspartate4-semialdehyde | cytosol | 1.1.1.3 | 47715_._172_._peg_._1695 or 47715_._172_._peg_._1695 | -
L-Homoserine:NADP+ oxidoreductase | NADP + L-Homoserine ⇌ NADPH + H+ + L-Aspartate4-semialdehyde | cytosol | 1.1.1.3 | 47715_._172_._peg_._1695 or 47715_._172_._peg_._1695 | -
ATP:(R)-glycerate 3-phosphotransferase | ATP + Glycerate ⇌ ADP + H+ + 3-Phosphoglycerate | cytosol | 2.7.1.31 | 47715_._172_._peg_._1553 | -
3-Phospho-D-glycerate:NAD+ 2-oxidoreductase | NAD + 3-Phosphoglycerate ⇌ NADH + H+ + 3-Phosphonooxypyruvate | cytosol | 1.1.1.95 | 47715_._172_._peg_._2629 or 47715_._172_._peg_._2911 or 47715_._172_._peg_._708 | -
D-Glycerate:NADP+ 2-oxidoreductase | NADP + Glycerate ⇌ NADPH + H+ + Hydroxypyruvate | cytosol | 1.1.1.79, 1.1.1.81 | 47715_._172_._peg_._1318 or 47715_._172_._peg_._1318 | -
D-Glycerate:NAD+ 2-oxidoreductase | NAD + Glycerate ⇌ NADH + H+ + Hydroxypyruvate | cytosol | 1.1.1.26, 1.1.1.29, 1.1.1.81 | 47715_._172_._peg_._1318 or 47715_._172_._peg_._1318 or 47715_._172_._peg_._1318 | -
ATP:L-homoserine O-phosphotransferase | ATP + L-Homoserine ⇌ ADP + H+ + O-Phospho-L-homoserine | cytosol | 2.7.1.39 | 47715_._172_._peg_._1697 | -
O-phospho-L-homoserine phosphate-lyase (adding water;L-threonine-forming) | H2O + O-Phospho-L-homoserine → Phosphate + L-Threonine | cytosol | 4.2.3.1, 4.2.99.2 | 47715_._172_._peg_._1696 | -
rxn12191 | NADP + Choline ⇌ NADPH + H+ + Betaine aldehyde | cytosol | 1.1.1.-, 1.1.1.1 | 47715_._172_._peg_._380 or 47715_._172_._peg_._984 | -
choline dehydrogenase | NAD + Choline ⇌ NADH + H+ + Betaine aldehyde | cytosol | 1.1.1.1 | 47715_._172_._peg_._380 or 47715_._172_._peg_._984 | -
L-cystathionine cysteine-lyase (deaminating; 2-oxobutanoate-forming) | H2O + Cystathionine → NH3 + L-Cysteine + 2-Oxobutyrate | cytosol | 4.4.1.1 | 47715_._172_._peg_._1574 | -
S-Adenosyl-L-methionine:glycine N-methyltransferase | S-Adenosyl-homocysteine + H+ + Sarcosine → S-Adenosyl-L-methionine + Glycine | cytosol | 2.1.1.156, 2.1.1.162, 2.1.1.20 | - | -
5,10-Methylenetetrahydrofolate:glycine hydroxymethyltransferase | H2O + Glycine + 5-10-Methylenetetrahydrofolate ⇌ L-Serine + Tetrahydrofolate | cytosol | 2.1.2.1 | 47715_._172_._peg_._509 | -
L-serine ammonia-lyase | L-Serine → NH3 + Pyruvate | cytosol | 4.2.1.13, 4.3.1.17, 4.3.1.19 | 47715_._172_._peg_._1228 and 47715_._172_._peg_._1229 | -
L-serine hydro-lyase [adding 1-C-(indol-3-yl)glycerol 3-phosphate; L-tryptophan and glyceraldehyde-3-phosphate-forming] | L-Serine + Indoleglycerol phosphate → H2O + L-Tryptophan + Glyceraldehyde3-phosphate | cytosol | 4.2.1.20 | 47715_._172_._peg_._801 and 47715_._172_._peg_._802 | -
S-aminomethyldihydrolipoylprotein:(6S)-tetrahydrofolate aminomethyltransferase (ammonia-forming) | Tetrahydrofolate + S-Aminomethyldihydrolipoylprotein → NH3 + 5-10-Methylenetetrahydrofolate + Dihydrolipolprotein | cytosol | 2.1.2.10 | 47715_._172_._peg_._2861 or 47715_._172_._peg_._1180 | -
dihydrolipoylprotein:NAD+ oxidoreductase | NAD + Dihydrolipolprotein ⇌ NADH + H+ + Lipoylprotein | cytosol | 1.8.1.4 | 47715_._172_._peg_._2861 or 47715_._172_._peg_._2861 | -
L-Arginine:glycine amidinotransferase | Glycine + L-Arginine ⇌ Ornithine + Glycocyamine | cytosol | 2.1.4.1 | 47715_._172_._peg_._2955 | -

Genes: 47715_._172_._peg_._1228, 47715_._172_._peg_._1229, 47715_._172_._peg_._2861, 47715_._172_._peg_._1694, 47715_._172_._peg_._821, 47715_._172_._peg_._1553, 47715_._172_._peg_._509, 47715_._172_._peg_._1695, 47715_._172_._peg_._823, 47715_._172_._peg_._1318, 47715_._172_._peg_._1697, 47715_._172_._peg_._2955, 47715_._172_._peg_._380, 47715_._172_._peg_._984, 47715_._172_._peg_._1696, 47715_._172_._peg_._2629, 47715_._172_._peg_._2911, 47715_._172_._peg_._708, 47715_._172_._peg_._1180, 47715_._172_._peg_._1574, 47715_._172_._peg_._801, 47715_._172_._peg_._802